ecoli_k12 (kshitijtandon/fisabio-gapseq-workshop): folate transformations I
Organism: an organism or community that the file does not name
11 reactions and 7 genes.

- NADP + 5-10-Methylenetetrahydrofolate ⇌ NADPH + 5-10-Methenyltetrahydrofolate in the cytosol. 5,10-methylenetetrahydrofolate:NADP+ oxidoreductase (EC 1.5.1.5), encoded by NP_415062.1. KEGG R01220; MetaNetX MNXR101749.
- H2O + 5-10-Methenyltetrahydrofolate ⇌ H+ + 10-Formyltetrahydrofolate in the cytosol. 5,10-Methenyltetrahydrofolate 5-hydrolase(decyclizing) (EC 3.5.4.9), encoded by NP_415062.1. KEGG R01655; MetaNetX MNXR101748.
- H2O + 10-Formyltetrahydrofolate → H+ + Formate + Tetrahydrofolate in the cytosol. 10-Formyltetrahydrofolate amidohydrolase (EC 3.5.1.10), encoded by NP_415748.1. KEGG R00944; MetaNetX MNXR99669.
- ATP + Formate + Tetrahydrofolate → Phosphate + ADP + 10-Formyltetrahydrofolate in the cytosol. Formate:tetrahydrofolate ligase (ADP-forming) (EC 6.3.4.3), no gene assigned. KEGG R00943; MetaNetX MNXR99672.
- H2O + Glycine + 5-10-Methylenetetrahydrofolate ⇌ L-Serine + Tetrahydrofolate in the cytosol. 5,10-Methylenetetrahydrofolate:glycine hydroxymethyltransferase (EC 2.1.2.1), encoded by NP_417046.1. KEGG R00945; MetaNetX MNXR100142.
- L-Serine + H4MPT → H2O + Glycine + 5,10-Methylenetetrahydromethanopterin in the cytosol. 5,10-methylenetetrahydromethanopterin:glycine hydroxymethyltransferase (EC 2.1.2.1), encoded by NP_417046.1. Closed in the default model.
- H+ + NADPH + 5-10-Methylenetetrahydrofolate → NADP + 5-Methyltetrahydrofolate in the cytosol. 5-methyltetrahydrofolate:NADP+ oxidoreductase (EC 1.5.1.20, 1.1.1.171), encoded by NP_418376.1. KEGG R01224; MetaNetX MNXR101752.
- Homocysteine + 5-Methyltetrahydrofolate → L-Methionine + Tetrahydrofolate in the cytosol. 5-Methyltetrahydrofolate:L-homocysteine S-methyltransferase (EC 2.1.1.13), encoded by NP_418443.1. KEGG R00946; MetaNetX MNXR101481.
- ATP + 5-Formyltetrahydrofolate → Phosphate + ADP + 5-10-Methenyltetrahydrofolate in the cytosol. 5-Formyltetrahydrofolate cyclo-ligase (ADP-forming) (EC 6.3.3.2), encoded by NP_417387.3. KEGG R02301; MetaNetX MNXR99668.
- H+ + NADH + 5-10-Methylenetetrahydrofolate → NAD + 5-Methyltetrahydrofolate in the cytosol. 5-methyltetrahydrofolate:NAD+ oxidoreductase (EC 1.5.1.20, 1.1.1.171), encoded by NP_418376.1. KEGG R07168; MetaNetX MNXR101751.
- 5-Methyltetrahydropteroyltri-L-glutamate + Selenohomocysteine ⇌ Tetrahydropteroyltri-L-glutamate + Selenomethionine in the cytosol. 5-methyltetrahydropteroyltri-L-glutamate:L-selenohomocysteine Se-methyltransferase (EC 2.1.1.14), encoded by NP_418273.1 or NP_418443.1.

Genes: NP_415748.1, NP_417046.1, NP_418443.1, NP_415062.1, NP_418376.1, NP_417387.3, NP_418273.1